# Cardiolipin Biosynthesis CL(18:4(6Z,9Z,12Z,15Z)/20:2(11Z,14Z)/18:1(9Z)/18:1(9Z)) (SMP0712570)

Organism: Rattus norvegicus
Category: Metabolite Pathway / Metabolic
Propagated by homology from SMP0246477

## Description
Cardiolipin (CL) is an important component of the inner mitochondrial membrane where it constitutes about 20% of the total lipid composition. It is essential for the optimal function of numerous enzymes that are involved in mitochondrial energy metabolism (Wikipedia). Cardiolipin biosynthesis occurs mainly in the mitochondria, but there also exists an alternative synthesis route for CDP-diacylglycerol that takes place in the endoplasmic reticulum. This second route may supplement this pathway. All membrane-localized enzymes are coloured dark green in the image. First, dihydroxyacetone phosphate (or glycerone phosphate) from glycolysis is used by the cytosolic enzyme glycerol-3-phosphate dehydrogenase [NAD(+)] to synthesize sn-glycerol 3-phosphate. Second, the mitochondrial outer membrane enzyme glycerol-3-phosphate acyltransferase esterifies an acyl-group to the sn-1 position of sn-glycerol 3-phosphate to form 1-acyl-sn-glycerol 3-phosphate (lysophosphatidic acid or LPA). Third, the enzyme 1-acyl-sn-glycerol-3-phosphate acyltransferase converts LPA into phosphatidic acid (PA or 1,2-diacyl-sn-glycerol 3-phosphate) by esterifying an acyl-group to the sn-2 position of the glycerol backbone. PA is then transferred to the inner mitochondrial membrane to continue cardiolipin synthesis. Fourth, magnesium-dependent phosphatidate cytidylyltransferase catalyzes the conversion of PA into CDP-diacylglycerol. Fifth, CDP-diacylglycerol--glycerol-3-phosphate 3-phosphatidyltransferase synthesizes phosphatidylglycerophosphate (PGP). Sixth, phosphatidylglycerophosphatase and protein-tyrosine phosphatase dephosphorylates PGP to form phosphatidylglycerol (PG). Last, cardiolipin synthase catalyzes the synthesis of cardiolipin by transferring a phosphatidyl group from a second CDP-diacylglycerol to PG. It requires a divalent metal cation cofactor.

## References
PMID 15057822, PMID 22673903, PMID 15489334, PMID 15632090